# Cyanoamino acid metabolism - Methanosphaera sp. BMS
KEGG pathway metb00460
Organism: Methanosphaera sp. BMS (Prokaryotes > Archaea > Methanobacteriota > Methanosphaera)
Genes are placed on KEGG's reference pathway by orthology. The organism may not use every step.
Only part of this genome's gene assignments is listed here.
Class: Metabolism > Metabolism of other amino acids

[Reactions]
Glycine <=> L-Serine. 5,10-Methylenetetrahydrofolate + Glycine + H2O <=> Tetrahydrofolate + L-Serine (R00945, EC 2.1.2.1). Catalysed by glycine hydroxymethyltransferase: AW729_08030.
